One subsystem of GCA_000828055.2 (dienerlab/2026_strain_course), a genome-scale metabolic model of an organism or community that the file does not name: 10 reactions and 7 genes.

1. L-Serine hydro-lyase (adding homocysteine), EC 4.2.1.22
   L-Serine + Homocysteine ⇌ H2O + Cystathionine  (cytosol)
   Genes: CP010523_2_716

2. L-cystathionine cysteine-lyase (deaminating; 2-oxobutanoate-forming), EC 4.4.1.1, 4.4.1.28
   H2O + Cystathionine → NH3 + 2-Oxobutyrate + L-Cysteine  (cytosol)
   Genes: CP010523_2_1343 or CP010523_2_1351 or CP010523_2_2741 or CP010523_2_3973 or CP010523_2_4978 or CP010523_2_715

3. L-Cysteine hydrogen-sulfide-lyase (deaminating; pyruvate-forming), EC 4.4.1.13
   H2O + L-Cysteine → H+ + NH3 + Pyruvate + H2S  (cytosol)
   Genes: CP010523_2_1343 or CP010523_2_1351 or CP010523_2_2741 or CP010523_2_3973 or CP010523_2_4978 or CP010523_2_715

4. L-Cystine L-Cysteine-lyase (deaminating), EC 4.4.1.13
   H2O + L-Cystine ⇌ NH3 + Pyruvate + Thiocysteine  (cytosol)
   Genes: CP010523_2_1343 or CP010523_2_1351 or CP010523_2_2741 or CP010523_2_3973 or CP010523_2_4978 or CP010523_2_715

5. L-serine hydro-lyase (adding hydrogen sulfide, L-cysteine-forming), EC 4.2.1.22
   H+ + L-Serine + H2S ⇌ H2O + L-Cysteine  (cytosol)
   Genes: CP010523_2_716

6. Selenomethionine methanethiol-lyase (deaminating), EC 4.4.1.1, 4.4.1.28
   H2O + Selenomethionine ⇌ NH3 + 2-Oxobutyrate + Methaneselenol  (cytosol)
   Genes: CP010523_2_1343 or CP010523_2_1351 or CP010523_2_2741 or CP010523_2_3973 or CP010523_2_4978 or CP010523_2_715

7. Selenocystathionine Lysteine-lyase (deaminating), EC 4.4.1.1, 4.4.1.28
   H2O + Selenocystathionine ⇌ NH3 + 2-Oxobutyrate + Selenocysteine  (cytosol)
   Genes: CP010523_2_1343 or CP010523_2_1351 or CP010523_2_2741 or CP010523_2_3973 or CP010523_2_4978 or CP010523_2_715

8. L-Serine hydro-lyase (adding homocysteine), EC 4.2.1.22
   L-Serine + Selenohomocysteine ⇌ H2O + Selenocystathionine  (cytosol)
   Genes: CP010523_2_716

9. 2-Aminobut-2-enoate aminohydrolase (spontaneous), EC 4.4.1.1, 4.4.1.28
   H2O + 2-Aminobut-2-enoate → NH3 + 2-Oxobutyrate  (cytosol)
   Genes: CP010523_2_1343 or CP010523_2_1351 or CP010523_2_2741 or CP010523_2_3973 or CP010523_2_4978 or CP010523_2_715

10. L-serine hydro-lyase (adding homocysteine; L-cystathionine-forming), EC 4.2.1.22
   L-Serine + Homocysteine ⇌ H2O + (2R)-2-azaniumyl-4-{[(2R)-2-azaniumyl-2-carboxylatoethyl]sulfanyl}butanoate  (cytosol)
   Genes: CP010523_2_716

Genes: CP010523_2_1343, CP010523_2_1351, CP010523_2_2741, CP010523_2_3973, CP010523_2_4978, CP010523_2_715, CP010523_2_716

Subsystem: L-cysteine biosynthesis III (from L-homocysteine)